One subsystem of GCM_P1_P5 (itsamit/GCM), a genome-scale metabolic model of an organism or community that the file does not name: 13 reactions and 15 genes.
The model file names no subsystems; reactions are grouped by the subsystem or pathway that their identifiers have in BiGG, VMH, KEGG or MetaCyc, so a group may be only a fragment of its pathway.

reaction | equation | compartment | EC | gene rule | PMID
2-phenylacetamide amidohydrolase | 2-Phenylacetamide + H2O + H+ <=> PACT + NH3 | c0bsp | 3.5.1.4 | fig|6666666.1000596.peg.2064 | -
acetaldehyde:NAD+ oxidoreductase (CoA-acetylating) | NAD + CoA + Acetaldehyde <=> NADH + Acetyl-CoA + H+ | c0bsp | 1.2.1.10 | fig|6666666.1000596.peg.3344 or fig|6666666.1000596.peg.1166 | -
L Phenylalanine tetrahydrobiopterin oxygen oxidoreductase 4 hydroxylating | Tetrahydrobiopterin + O2 + L-Phenylalanine => Dihydrobiopterin + H2O + L-Tyrosine | c0bsp | 1.14.16.1 | fig|6666666.1000596.peg.1019 | -
2 Hydroxy 6 oxonona 2 4 diene 1 9 dioate succinylhydrolase | 2-Hydroxy-6-oxonona-2,4-diene-1,9-dioate + H2O => Succinate + H+ + Oxopent-4-enoate | c0bsp | 3.7.1.-, 3.7.1.14 | fig|6666666.1000596.peg.2405 | -
2-hydroxy-6-ketononotrienedioate hydrolase | 2-Hydroxy-6-ketononatrienedioate + H2O => H+ + Fumarate + Oxopent-4-enoate | c0bsp | 3.7.1.-, 3.7.1.14 | fig|6666666.1000596.peg.2405 | -
(S)-3-hydroxyacyl-CoA:NAD+ oxidoreductase | (3S)-3-Hydroxyadipyl-CoA + NAD + 4 H+ <=> 3-Oxoadipyl-CoA + NADH | c0bsp | 1.1.1.157, 1.1.1.35 | (unknown gene and fig|6666666.1000596.peg.3846) or fig|6666666.1000596.peg.3846 | -
L phenylalanine ammonia lyase trans cinnamate forming | L-Phenylalanine <=> (E)-Cinnamate + NH3 | c0bsp | 4.3.1.24, 4.3.1.25, 4.3.1.5 | fig|6666666.1000596.peg.2072 | -
L-Phenylalanine:2-oxoglutarate aminotransferase | 2-Oxoglutarate + L-Phenylalanine <=> L-Glutamate + Phenylpyruvate | c0bsp | 2.6.1.1, 2.6.1.5, 2.6.1.57 | fig|6666666.1000596.peg.1661 and fig|6666666.1000596.peg.1661 | -
Phenylpyruvate:oxygen oxidoreductase (hydroxylating,decarboxylating) | Phenylpyruvate + O2 => 2-Hydroxyphenylacetate + CO2 | c0bsp | 1.13.11.27 | fig|6666666.1000596.peg.4700 or fig|6666666.1000596.peg.4700 | -
3-phenylpropanoate,NADH:oxygen oxidoreductase (2,3-hydroxylating) | Phenylpropanoate + NADH + O2 + H+ => cis-3-(3-carboxyethyl)-3,5-cyclohexadiene-1,2-diol + NAD | c0ml | 1.14.12.19 | unknown gene and fig|6666666.1000594.peg.1267 | -
(S)-3-hydroxyacyl-CoA:NAD+ oxidoreductase | (3S)-3-Hydroxyadipyl-CoA + NAD + 4 H+ <=> 3-Oxoadipyl-CoA + NADH | c0ml | 1.1.1.157, 1.1.1.35 | ((fig|6666666.1000594.peg.1985 or fig|6666666.1000594.peg.1243) and unknown gene) or fig|6666666.1000594.peg.1243 or fig|6666666.1000594.peg.1985 | -
L phenylalanine ammonia lyase trans cinnamate forming | L-Phenylalanine <=> (E)-Cinnamate + NH3 | c0ml | 4.3.1.24, 4.3.1.25, 4.3.1.5 | fig|6666666.1000594.peg.637 | -
L-Phenylalanine:2-oxoglutarate aminotransferase | 2-Oxoglutarate + L-Phenylalanine <=> L-Glutamate + Phenylpyruvate | c0ml | 2.6.1.1, 2.6.1.5, 2.6.1.57 | fig|6666666.1000594.peg.135 and fig|6666666.1000594.peg.1264 | -

Genes: fig|6666666.1000596.peg.2064, fig|6666666.1000596.peg.3344, fig|6666666.1000596.peg.1166, fig|6666666.1000596.peg.4700, fig|6666666.1000596.peg.1019, fig|6666666.1000596.peg.2405, fig|6666666.1000596.peg.3846, fig|6666666.1000596.peg.2072, fig|6666666.1000596.peg.1661, fig|6666666.1000594.peg.1267, fig|6666666.1000594.peg.1985, fig|6666666.1000594.peg.1243, fig|6666666.1000594.peg.637, fig|6666666.1000594.peg.135, fig|6666666.1000594.peg.1264

Subsystem: Phenylalanine metabolism